A KEGG organism pathway
Organism: Lysobacter sp. TY2-98 (Prokaryotes > Bacteria > other Gammaproteobacteria > Lysobacter) (part 1 of 2)
The steps and any description are KEGG's general ones. This genome's genes are matched to them by orthology.

Reaction sequence 1
1. L-Glutamate => L-Glutamyl-tRNA(Glu). tRNA(Glu) + L-Glutamate + ATP <=> L-Glutamyl-tRNA(Glu) + Diphosphate + AMP (R05578, EC 6.1.1.17). Catalysed by glutamyl-tRNA synthetase: DWG18_09520.
2. L-Glutamyl-tRNA(Glu) => (S)-4-Amino-5-oxopentanoate. L-Glutamyl-tRNA(Glu) + NADPH + H+ <=> (S)-4-Amino-5-oxopentanoate + tRNA(Glu) + NADP+ (R04109, EC 1.2.1.70). Catalysed by glutamyl-tRNA reductase: DWG18_09965.
3. (S)-4-Amino-5-oxopentanoate => 5-Aminolevulinate. 5-Aminolevulinate <=> (S)-4-Amino-5-oxopentanoate (R02272, EC 5.4.3.8). Catalysed by glutamate-1-semialdehyde 2,1-aminomutase: hemL (DWG18_10305).
4. 5-Aminolevulinate => Porphobilinogen. 2 5-Aminolevulinate <=> Porphobilinogen + 2 H2O (R00036, EC 4.2.1.24). Catalysed by porphobilinogen synthase: DWG18_12830.
5. Porphobilinogen => Hydroxymethylbilane. 4 Porphobilinogen + H2O <=> Hydroxymethylbilane + 4 Ammonia (R00084, EC 2.5.1.61). Catalysed by hydroxymethylbilane synthase: DWG18_14860.
6. Hydroxymethylbilane => Uroporphyrinogen III. Hydroxymethylbilane <=> Uroporphyrinogen III + H2O (R03165, EC 4.2.1.75). Catalysed by uroporphyrinogen-III synthase: DWG18_14285.
7. Uroporphyrinogen III => Coproporphyrinogen III. Uroporphyrinogen III <=> Coproporphyrinogen III + 4 CO2 (R03197, EC 4.1.1.37). Catalysed by uroporphyrinogen decarboxylase: DWG18_03070.
8. Coproporphyrinogen III => Protoporphyrinogen IX. Coproporphyrinogen III + Oxygen <=> Protoporphyrinogen IX + 2 CO2 + 2 H2O (R03220, EC 1.3.3.3). Catalysed by coproporphyrinogen III oxidase: DWG18_12635. Alternatively: Coproporphyrinogen III + 2 S-Adenosyl-L-methionine <=> Protoporphyrinogen IX + 2 CO2 + 2 L-Methionine + 2 5'-Deoxyadenosine (R06895, EC 1.3.98.3). Catalysed by oxygen-independent coproporphyrinogen III oxidase: hemN (DWG18_01360).
9. Protoporphyrinogen IX => Protoporphyrin. Protoporphyrinogen IX + 3 Acceptor <=> Protoporphyrin + 3 Reduced acceptor (R12605, EC 1.3.99.-). Catalysed by protoporphyrinogen IX oxidase: DWG18_09270.
10. Protoporphyrin => Heme. Protoporphyrin + Fe2+ <=> Heme + 2 H+ (R00310, EC 4.98.1.1). Catalysed by protoporphyrin/coproporphyrin ferrochelatase: DWG18_13155.

Reaction sequence 2
1. Malonyl-[acyl-carrier protein] => Malonyl-[acp] methyl ester. S-Adenosyl-L-methionine + Malonyl-[acyl-carrier protein] <=> S-Adenosyl-L-homocysteine + Malonyl-[acp] methyl ester (R09543, EC 2.1.1.197). Catalysed by malonyl-CoA O-methyltransferase: bioC (DWG18_13290).
2. Malonyl-[acp] methyl ester => 3-Ketoglutaryl-[acp] methyl ester. Malonyl-[acp] methyl ester + Malonyl-[acyl-carrier protein] <=> 3-Ketoglutaryl-[acp] methyl ester + CO2 + Acyl-carrier protein (R10115, EC 2.3.1.179, 2.3.1.41). Catalysed by 3-oxoacyl-[acyl-carrier-protein] synthase I: DWG18_04800, DWG18_12690; 3-oxoacyl-[acyl-carrier-protein] synthase II: fabF (DWG18_08485).
3. 3-Ketoglutaryl-[acp] methyl ester => 3-Hydroxyglutaryl-[acp] methyl ester. 3-Ketoglutaryl-[acp] methyl ester + NADPH + H+ <=> 3-Hydroxyglutaryl-[acp] methyl ester + NADP+ (R10116, EC 1.1.1.100). Catalysed by 3-oxoacyl-[acyl-carrier protein] reductase: DWG18_05810, DWG18_08495, DWG18_12720.
4. 3-Hydroxyglutaryl-[acp] methyl ester => Enoylglutaryl-[acp] methyl ester. 3-Hydroxyglutaryl-[acp] methyl ester <=> Enoylglutaryl-[acp] methyl ester + H2O (R10117, EC 4.2.1.59). Catalysed by 3-hydroxyacyl-[acyl-carrier-protein] dehydratase: fabZ (DWG18_04235).
5. Enoylglutaryl-[acp] methyl ester => Glutaryl-[acp] methyl ester. Enoylglutaryl-[acp] methyl ester + NADPH + H+ <=> Glutaryl-[acp] methyl ester + NADP+ (R10118, EC 1.3.1.10). Catalysed by enoyl-[acyl-carrier protein] reductase I: DWG18_08640.
6. Glutaryl-[acp] methyl ester => 3-Ketopimeloyl-[acp] methyl ester. Glutaryl-[acp] methyl ester + Malonyl-[acyl-carrier protein] <=> 3-Ketopimeloyl-[acp] methyl ester + CO2 + Acyl-carrier protein (R10119, EC 2.3.1.179, 2.3.1.41). Catalysed by 3-oxoacyl-[acyl-carrier-protein] synthase I: DWG18_04800, DWG18_12690; 3-oxoacyl-[acyl-carrier-protein] synthase II: fabF.
7. 3-Ketopimeloyl-[acp] methyl ester => 3-Hydroxypimeloyl-[acp] methyl ester. 3-Ketopimeloyl-[acp] methyl ester + NADPH + H+ <=> 3-Hydroxypimeloyl-[acp] methyl ester + NADP+ (R10120, EC 1.1.1.100). Catalysed by 3-oxoacyl-[acyl-carrier protein] reductase: DWG18_05810, DWG18_08495, DWG18_12720.
8. 3-Hydroxypimeloyl-[acp] methyl ester => Enoylpimeloyl-[acp] methyl ester. 3-Hydroxypimeloyl-[acp] methyl ester <=> Enoylpimeloyl-[acp] methyl ester + H2O (R10121, EC 4.2.1.59). Catalysed by 3-hydroxyacyl-[acyl-carrier-protein] dehydratase: fabZ.
9. Enoylpimeloyl-[acp] methyl ester => Pimeloyl-[acyl-carrier protein] methyl ester. Enoylpimeloyl-[acp] methyl ester + NADPH + H+ <=> Pimeloyl-[acyl-carrier protein] methyl ester + NADP+ (R10122, EC 1.3.1.10). Catalysed by enoyl-[acyl-carrier protein] reductase I: DWG18_08640.
10. Pimeloyl-[acyl-carrier protein] methyl ester => Pimeloyl-[acyl-carrier protein]. Pimeloyl-[acyl-carrier protein] methyl ester + H2O <=> Pimeloyl-[acyl-carrier protein] + Methanol (R09725, EC 3.1.1.85). Catalysed by pimeloyl-[acyl-carrier protein] methyl ester esterase: bioH (DWG18_13295).

Reaction sequence 3
1. GTP => 2,5-Diamino-6-(5-phospho-D-ribosylamino)pyrimidin-4(3H)-one. GTP + 4 H2O <=> Formate + 2,5-Diamino-6-(5-phospho-D-ribosylamino)pyrimidin-4(3H)-one + 2 Orthophosphate (R00425, EC 3.5.4.25). Catalysed by 3,4-dihydroxy 2-butanone 4-phosphate synthase / GTP cyclohydrolase II: ribB (DWG18_00690).
2. 2,5-Diamino-6-(5-phospho-D-ribosylamino)pyrimidin-4(3H)-one => 5-Amino-6-(5'-phosphoribosylamino)uracil. 2,5-Diamino-6-(5-phospho-D-ribosylamino)pyrimidin-4(3H)-one + H2O <=> 5-Amino-6-(5'-phosphoribosylamino)uracil + Ammonia (R03459, EC 3.5.4.26). Catalysed by diaminohydroxyphosphoribosylaminopyrimidine deaminase / 5-amino-6-(5-phosphoribosylamino)uracil reductase: ribD (DWG18_00675).
3. 5-Amino-6-(5'-phosphoribosylamino)uracil => 5-Amino-6-(5'-phospho-D-ribitylamino)uracil. 5-Amino-6-(5'-phospho-D-ribitylamino)uracil + NADP+ <=> 5-Amino-6-(5'-phosphoribosylamino)uracil + NADPH + H+ (R03458, EC 1.1.1.193). Catalysed by diaminohydroxyphosphoribosylaminopyrimidine deaminase / 5-amino-6-(5-phosphoribosylamino)uracil reductase: ribD.
4. 5-Amino-6-(5'-phospho-D-ribitylamino)uracil => 5-Amino-6-(1-D-ribitylamino)uracil. 5-Amino-6-(5'-phospho-D-ribitylamino)uracil + H2O <=> 5-Amino-6-(1-D-ribitylamino)uracil + Orthophosphate (R07280, EC 3.1.3.104). Catalysed by FMN hydrolase / 5-amino-6-(5-phospho-D-ribitylamino)uracil phosphatase: DWG18_12205.
5. New starting compound: D-Ribulose 5-phosphate => L-3,4-Dihydroxybutan-2-one 4-phosphate. D-Ribulose 5-phosphate <=> L-3,4-Dihydroxybutan-2-one 4-phosphate + Formate (R07281, EC 4.1.99.12). Catalysed by 3,4-dihydroxy 2-butanone 4-phosphate synthase / GTP cyclohydrolase II: ribB.
6. 5-Amino-6-(1-D-ribitylamino)uracil + L-3,4-Dihydroxybutan-2-one 4-phosphate => 6,7-Dimethyl-8-(D-ribityl)lumazine. 5-Amino-6-(1-D-ribitylamino)uracil + L-3,4-Dihydroxybutan-2-one 4-phosphate <=> 6,7-Dimethyl-8-(D-ribityl)lumazine + 2 H2O + Orthophosphate (R04457, EC 2.5.1.78). Catalysed by 6,7-dimethyl-8-ribityllumazine synthase: DWG18_00695.
7. 6,7-Dimethyl-8-(D-ribityl)lumazine => Riboflavin. 2 6,7-Dimethyl-8-(D-ribityl)lumazine <=> Riboflavin + 5-Amino-6-(1-D-ribitylamino)uracil (R00066, EC 2.5.1.9). Catalysed by riboflavin synthase: DWG18_00685.
8. Riboflavin => FMN. ATP + Riboflavin <=> ADP + FMN (R00549, EC 2.7.1.26). Catalysed by riboflavin kinase / FMN adenylyltransferase: DWG18_06670.
9. FMN => FAD. ATP + FMN <=> Diphosphate + FAD (R00161, EC 2.7.7.2). Catalysed by riboflavin kinase / FMN adenylyltransferase: DWG18_06670.

Reaction sequence 4
1. L-Glutamyl-tRNA(Glu) => (S)-4-Amino-5-oxopentanoate. Reaction R04109 (DWG18_09965), as in step 2 of reaction sequence 1.
2. (S)-4-Amino-5-oxopentanoate => 5-Aminolevulinate. Reaction R02272 (hemL), as in step 3 of reaction sequence 1.
3. 5-Aminolevulinate => Porphobilinogen. Reaction R00036 (DWG18_12830), as in step 4 of reaction sequence 1.
4. Porphobilinogen => Hydroxymethylbilane. Reaction R00084 (DWG18_14860), as in step 5 of reaction sequence 1.
5. Hydroxymethylbilane => Uroporphyrinogen III. Reaction R03165 (DWG18_14285), as in step 6 of reaction sequence 1.
6. Uroporphyrinogen III => Precorrin 2. 2 S-Adenosyl-L-methionine + Uroporphyrinogen III <=> 2 S-Adenosyl-L-homocysteine + Precorrin 2 (R03194, EC 2.1.1.107). Catalysed by uroporphyrin-III C-methyltransferase / precorrin-2 dehydrogenase / sirohydrochlorin ferrochelatase: cobA (DWG18_03280).
7. Precorrin 2 => Sirohydrochlorin. Precorrin 2 + NAD+ <=> Sirohydrochlorin + NADH + H+ (R03947, EC 1.3.1.76). Catalysed by uroporphyrin-III C-methyltransferase / precorrin-2 dehydrogenase / sirohydrochlorin ferrochelatase: cobA.
8. Sirohydrochlorin => Siroheme. Siroheme + 2 H+ <=> Fe2+ + Sirohydrochlorin (R02864, EC 4.99.1.4). Catalysed by uroporphyrin-III C-methyltransferase / precorrin-2 dehydrogenase / sirohydrochlorin ferrochelatase: cobA.

Reaction sequence 5 (genes listed for only part of it)
1. GTP => Formamidopyrimidine nucleoside triphosphate. GTP + H2O <=> Formamidopyrimidine nucleoside triphosphate (R00428, EC 3.5.4.16). Catalysed by GTP cyclohydrolase IA: folE (DWG18_13980); GTP cyclohydrolase IB: DWG18_08195.
2. Formamidopyrimidine nucleoside triphosphate => 2,5-Diaminopyrimidine nucleoside triphosphate. Formamidopyrimidine nucleoside triphosphate + H2O <=> 2,5-Diaminopyrimidine nucleoside triphosphate + Formate (R05046, EC 3.5.4.16). Catalysed by GTP cyclohydrolase IA: folE; GTP cyclohydrolase IB: DWG18_08195.
3. 2,5-Diaminopyrimidine nucleoside triphosphate <=> 2,5-Diamino-6-(5'-triphosphoryl-3',4'-trihydroxy-2'-oxopentyl)-amino-4-oxopyrimidine (R05048, EC 3.5.4.16). Catalysed by GTP cyclohydrolase IA: folE; GTP cyclohydrolase IB: DWG18_08195.
4. 2,5-Diamino-6-(5'-triphosphoryl-3',4'-trihydroxy-2'-oxopentyl)-amino-4-oxopyrimidine => 7,8-Dihydroneopterin 3'-triphosphate. 7,8-Dihydroneopterin 3'-triphosphate + H2O <=> 2,5-Diamino-6-(5'-triphosphoryl-3',4'-trihydroxy-2'-oxopentyl)-amino-4-oxopyrimidine (R04639, EC 3.5.4.16). Catalysed by GTP cyclohydrolase IA: folE; GTP cyclohydrolase IB: DWG18_08195.
5. 7,8-Dihydroneopterin 3'-triphosphate => Dihydroneopterin phosphate. Reaction R04638. No gene is listed for this step.
6. Dihydroneopterin phosphate => 7,8-Dihydroneopterin. Reaction R04621. No gene is listed for this step.
  Alternative to steps 5-6: 7,8-Dihydroneopterin 3'-triphosphate => 7,8-Dihydroneopterin. 7,8-Dihydroneopterin 3'-triphosphate + 3 H2O <=> 7,8-Dihydroneopterin + 3 Orthophosphate (R04620, EC 3.1.3.1). Catalysed by alkaline phosphatase: DWG18_09260.
7. 7,8-Dihydroneopterin => 6-(Hydroxymethyl)-7,8-dihydropterin. 7,8-Dihydroneopterin <=> Glycolaldehyde + 6-(Hydroxymethyl)-7,8-dihydropterin (R03504, EC 4.1.2.25). Catalysed by 7,8-dihydroneopterin aldolase/epimerase/oxygenase: folB (DWG18_12055).
8. 6-(Hydroxymethyl)-7,8-dihydropterin => 6-Hydroxymethyl-7,8-dihydropterin diphosphate. ATP + 6-(Hydroxymethyl)-7,8-dihydropterin <=> AMP + 6-Hydroxymethyl-7,8-dihydropterin diphosphate (R03503, EC 2.7.6.3). Catalysed by 2-amino-4-hydroxy-6-hydroxymethyldihydropteridine diphosphokinase: folK (DWG18_06460), folK (DWG18_12060).
9. From the product of step 7: 6-(Hydroxymethyl)-7,8-dihydropterin => Dihydropteroate. 6-(Hydroxymethyl)-7,8-dihydropterin + 4-Aminobenzoate <=> Dihydropteroate + H2O (R03066, EC 2.5.1.15). Catalysed by dihydropteroate synthase: folP (DWG18_09105).
10. From the product of step 8: 6-Hydroxymethyl-7,8-dihydropterin diphosphate => Dihydropteroate. 6-Hydroxymethyl-7,8-dihydropterin diphosphate + 4-Aminobenzoate <=> Diphosphate + Dihydropteroate (R03067, EC 2.5.1.15). Catalysed by dihydropteroate synthase: folP.
11. Dihydropteroate => Dihydrofolate. ATP + Dihydropteroate + L-Glutamate <=> ADP + Orthophosphate + Dihydrofolate (R02237, EC 6.3.2.12, 6.3.2.17). Catalysed by dihydrofolate synthase / folylpolyglutamate synthase: DWG18_09560.
12. Dihydrofolate <=> Tetrahydrofolate. Tetrahydrofolate + NAD+ <=> Dihydrofolate + NADH + H+ (R00936, EC 1.5.1.3). Catalysed by dihydrofolate reductase: DWG18_01605. Alternatively: Tetrahydrofolate + NADP+ <=> Dihydrofolate + NADPH + H+ (R00939, EC 1.5.1.3). Catalysed by dihydrofolate reductase: DWG18_01605.

Reaction sequence 6
1. UMP <=> UDP. ATP + UMP <=> ADP + UDP (R00158, EC 2.7.4.22). Catalysed by uridylate kinase: DWG18_04280.
2. UDP <=> UTP. ATP + UDP <=> ADP + UTP (R00156, EC 2.7.4.6). Catalysed by nucleoside-diphosphate kinase: DWG18_05040.
3. UTP => CTP. ATP + UTP + Ammonia <=> ADP + Orthophosphate + CTP (R00571, EC 6.3.4.2). Catalysed by CTP synthase: DWG18_09195. Alternatively: ATP + UTP + L-Glutamine + H2O <=> ADP + Orthophosphate + CTP + L-Glutamate (R00573, EC 6.3.4.2). Catalysed by CTP synthase: DWG18_09195.
4. CTP <=> CDP. ATP + CDP <=> ADP + CTP (R00570, EC 2.7.4.6). Catalysed by nucleoside-diphosphate kinase: DWG18_05040.

Reaction sequence 7
1. Pimeloyl-[acyl-carrier protein] => 8-Amino-7-oxononanoate. Pimeloyl-[acyl-carrier protein] + L-Alanine <=> 8-Amino-7-oxononanoate + Acyl-carrier protein + CO2 (R10124, EC 2.3.1.47). Catalysed by 8-amino-7-oxononanoate synthase: bioF (DWG18_13305).
2. New starting compound: Pimeloyl-CoA => 8-Amino-7-oxononanoate. Pimeloyl-CoA + L-Alanine <=> 8-Amino-7-oxononanoate + CoA + CO2 (R03210, EC 2.3.1.47). Catalysed by 8-amino-7-oxononanoate synthase: bioF.
3. 8-Amino-7-oxononanoate => 7,8-Diaminononanoate. S-Adenosyl-L-methionine + 8-Amino-7-oxononanoate <=> S-Adenosyl-4-methylthio-2-oxobutanoate + 7,8-Diaminononanoate (R03231, EC 2.6.1.62). Catalysed by adenosylmethionine---8-amino-7-oxononanoate aminotransferase: bioA (DWG18_01500).
4. 7,8-Diaminononanoate => Dethiobiotin. ATP + 7,8-Diaminononanoate + CO2 <=> ADP + Orthophosphate + Dethiobiotin (R03182, EC 6.3.3.3). Catalysed by dethiobiotin synthetase: bioD (DWG18_11605).
5. Dethiobiotin => Biotin. Dethiobiotin + Sulfur donor + 2 S-Adenosyl-L-methionine + 2 e- + 2 H+ <=> Biotin + 2 L-Methionine + 2 5'-Deoxyadenosine (R01078, EC 2.8.1.6). Catalysed by biotin synthase: bioB (DWG18_13310).

Reaction sequence 8
1. IMP => N6-(1,2-Dicarboxyethyl)-AMP. GTP + IMP + L-Aspartate <=> GDP + Orthophosphate + N6-(1,2-Dicarboxyethyl)-AMP (R01135, EC 6.3.4.4). Catalysed by adenylosuccinate synthase: DWG18_09065.
2. N6-(1,2-Dicarboxyethyl)-AMP => AMP. N6-(1,2-Dicarboxyethyl)-AMP <=> Fumarate + AMP (R01083, EC 4.3.2.2). Catalysed by adenylosuccinate lyase: DWG18_05960.
3. AMP => ADP. ATP + AMP <=> 2 ADP (R00127, EC 2.7.4.3). Catalysed by adenylate kinase: DWG18_10345.
4. ADP => ATP. ATP + NDP <=> ADP + Nucleoside triphosphate (R00331, EC 2.7.4.6). Catalysed by nucleoside-diphosphate kinase: DWG18_05040.

Reaction sequence 9
1. Octanoyl-[acp] => [Lipoyl-carrier protein E2]-N6-octanoyl-L-lysine. Octanoyl-[acp] + Lipoyl-carrier protein E2 <=> [Lipoyl-carrier protein E2]-N6-octanoyl-L-lysine + Acyl-carrier protein (R12427, EC 2.3.1.181). Catalysed by lipoyl(octanoyl) transferase: DWG18_12115.
2. [Lipoyl-carrier protein E2]-N6-octanoyl-L-lysine => Enzyme N6-(dihydrolipoyl)lysine. [Lipoyl-carrier protein E2]-N6-octanoyl-L-lysine + [Fe-S] cluster scaffold protein carrying a [4Fe-4S]2+ cluster + 2 S-Adenosyl-L-methionine + 2 Reduced [2Fe-2S] ferredoxin + 8 H+ <=> Enzyme N6-(dihydrolipoyl)lysine + [Fe-S] cluster scaffold protein + 2 Hydrogen sulfide + 4 Fe2+ + 2 L-Methionine + 2 5'-Deoxyadenosine + 2 Oxidized [2Fe-2S] ferredoxin (R12423, EC 2.8.1.8). Catalysed by lipoyl synthase: lipA (DWG18_12120).
3. From the substrate of step 1: Octanoyl-[acp] => [Glycine cleavage system H]-N6-octanoyl-L-lysine. Octanoyl-[acp] + Glycine cleavage system H <=> [Glycine cleavage system H]-N6-octanoyl-L-lysine + Acyl-carrier protein (R12428, EC 2.3.1.181). Catalysed by lipoyl(octanoyl) transferase: DWG18_12115.
4. [Glycine cleavage system H]-N6-octanoyl-L-lysine => Dihydrolipoylprotein. [Glycine cleavage system H]-N6-octanoyl-L-lysine + [Fe-S] cluster scaffold protein carrying a [4Fe-4S]2+ cluster + 2 S-Adenosyl-L-methionine + 2 Reduced [2Fe-2S] ferredoxin + 8 H+ <=> Dihydrolipoylprotein + [Fe-S] cluster scaffold protein + 2 Hydrogen sulfide + 4 Fe2+ + 2 L-Methionine + 2 5'-Deoxyadenosine + 2 Oxidized [2Fe-2S] ferredoxin (R12424, EC 2.8.1.8). Catalysed by lipoyl synthase: lipA.

Reaction sequence 10
1. L-Glutamate => gamma-L-Glutamyl-L-cysteine. ATP + L-Glutamate + L-Cysteine <=> ADP + Orthophosphate + gamma-L-Glutamyl-L-cysteine (R00894, EC 6.3.2.2). Catalysed by glutamate---cysteine ligase: DWG18_00065.
2. gamma-L-Glutamyl-L-cysteine => Glutathione. ATP + gamma-L-Glutamyl-L-cysteine + Glycine <=> ADP + Orthophosphate + Glutathione (R00497, EC 6.3.2.3). Catalysed by glutathione synthase: gshB (DWG18_01455).

Reaction sequence 11 (genes listed for only part of it)
1. Chorismate <=> 4-Hydroxybenzoate. 4-Hydroxybenzoate + Pyruvate <=> Chorismate (R01302, EC 4.1.3.40). Catalysed by chorismate lyase / 3-hydroxybenzoate synthase: DWG18_12775.
2. 4-Hydroxybenzoate + all-trans-Polyprenyl diphosphate => 4-Hydroxy-3-polyprenylbenzoate. all-trans-Polyprenyl diphosphate + 4-Hydroxybenzoate <=> 4-Hydroxy-3-polyprenylbenzoate + Diphosphate (R05000, EC 2.5.1.39). Catalysed by 4-hydroxybenzoate polyprenyltransferase: DWG18_13905.
3. 4-Hydroxy-3-polyprenylbenzoate => 2-Polyprenylphenol. Reaction R04985. No gene is listed for this step.
4. 2-Polyprenylphenol => 2-Polyprenyl-6-hydroxyphenol. Reaction R08768. No gene is listed for this step.
5. 2-Polyprenyl-6-hydroxyphenol => 2-Polyprenyl-6-methoxyphenol. 2-Polyprenyl-6-hydroxyphenol + S-Adenosyl-L-methionine <=> 2-Polyprenyl-6-methoxyphenol + S-Adenosyl-L-homocysteine (R08769, EC 2.1.1.222). Catalysed by 2-polyprenyl-6-hydroxyphenyl methylase / 3-demethylubiquinone-9 3-methyltransferase: DWG18_08210.
6. 2-Polyprenyl-6-methoxyphenol => 2-Methoxy-6-all-trans-polyprenyl-1,4-benzoquinol. 2-Polyprenyl-6-methoxyphenol + Oxygen <=> 2-Methoxy-6-all-trans-polyprenyl-1,4-benzoquinol + H2O (R12658, EC 1.14.13.-). Catalysed by 2-octaprenyl-6-methoxyphenol hydroxylase: DWG18_10185.

Name of this pathway: Biosynthesis of cofactors - Lysobacter sp. TY2-98
KEGG pathway lyt01240
Class: Pathway map
